Geraniol degradation in Escherichia coli O104 H4 str Ec12 0465
Subsystem of AGORA2 Escherichia coli O104 H4 str Ec12 0465, a genome-scale metabolic model of Escherichia coli O104 H4 str Ec12 0465, version 2.01. It holds 4 reactions and 9 genes.

1. geranyl-diphosphate diphosphate-lyase [(3R)-linalool-forming] (GDPDPL)
   Geranyl diphosphate + H2O <-> (3R)-Linalool + Diphosphate  (cytosol)
   Genes: WP_001386685.1 or AK820_RS06850

2. geranial:NAD+ oxidoreductase (GRNLOR)
   H2O + NAD+ + trans-Citral <-> Geranic acid + 2 H+ + NADH  (cytosol)
   Genes: AK820_RS21825 or WP_001289162.1 or WP_000799956.1

3. 3-hydroxy-5-methylhex-4-enoyl-CoA:NAD+ oxidoreductase (HMHOR)
   3-Hydroxy-5-methylhex-4-enoyl-CoA + NAD+ <-> 5-Methyl-3-oxo-4-hexenoyl-CoA + H+ + NADH  (cytosol)
   Genes: AK820_RS15920 or AK820_RS24525

4. 3-hydroxy-3-(4-methylpent-3-en-1-yl)glutaryl-CoA acetate-lyase (HMPGCOAAL)
   3-Hydroxy-3-(4-methylpent-3-en-1-yl)glutaryl-CoA <-> 7-Methyl-3-oxo-6-octenoyl-CoA + Acetate  (cytosol)
   Genes: AK820_RS20805 or WP_000224714.1